AGORA2 Enterococcus faecalis B4267: Propanoate metabolism
Organism: Enterococcus faecalis B4267
4 reactions and 4 genes.

1. Acetoacetyl Coenzyme A:Acetate Coa-Transferase (AACOAT), EC 6.2.1.16
   Acetoacetate + ATP + CoA => Acetoacetyl-CoA + AMP + Diphosphate  (cytosol)
   Genes: SQE_RS20475 and unknown gene

2. 2-Oxobutanoate formate lyase (OBTFL), EC 2.3.1.54
   2-Oxobutanoate + CoA => Formate + Propanoyl-CoA  (cytosol)
   Genes: SQE_RS11325

3. Phosphate acetyltransferase (PTA2), EC 2.3.1.8
   phosphate + Propanoyl-CoA => CoA + Propanoyl phosphate  (cytosol)
   Genes: SQE_RS08050

4. Propionate kinase (PPAKr), EC 2.7.2.1
   ADP + Propanoyl phosphate <=> ATP + Propionate  (cytosol)
   Genes: SQE_RS13055

Genes: SQE_RS20475, SQE_RS11325, SQE_RS13055, SQE_RS08050